359787.11 (emmamglass/PATHGENN): Xylene degradation
Organism: Staphylococcus aureus subsp. aureus JH1
3 reactions and 3 genes.
The model file names no subsystems; reactions are grouped by the subsystem or pathway that their identifiers have in BiGG, VMH, KEGG or MetaCyc, so a group may be only a fragment of its pathway.
The model names genes by KEGG entries, such as sau:SA2310. These are probably homologs, not this organism's own genes.

reaction | equation | compartment | EC | gene rule | PMID
4-Methylcatechol:oxygen 2,3-oxidoreductase(decyclizing) | 4-Methylcatechol + O2 -> 2-Hydroxy-5-methyl-cis,cis-muconic semialdehyde + H+ | cytosol | 1.13.11.2 | sau:SA2310 or sau:SA1037 | -
3-Methylcatechol:oxygen 2,3-oxidoreductase(decyclizing) | 3-Methylcatechol + O2 -> 2-Hydroxy-6-oxo-hept-2,4-dienoate + H+ | cytosol | 1.13.11.2 | sau:SA2310 or sau:SA1037 | -
2-Hydroxy-5-Methyl-Cis,Cis-Muconate 2-Oxo-5-Methyl-Cis-Muconate Isomerase | 2-Hydroxy-5-methyl-cis,cis-muconate <-> 2-Oxo-5-methyl-cis-muconate | cytosol | 5.3.2.- | sac:SACOL1399 | -